2702.185 (emmamglass/Gardnerella_Pangenome): Nicotinate and nicotinamide metabolism
Organism: Gardnerella vaginalis
10 reactions and 14 genes.
The model file names no subsystems; reactions are grouped by the subsystem or pathway that their identifiers have in BiGG, VMH, KEGG or MetaCyc, so a group may be only a fragment of its pathway.
Gene identifiers with a prefix, such as gvg:HMPREF0421_20869, appear to be sequence matches in KEGG and can belong to other species.

reaction | equation | compartment | EC | gene rule | PMID
rxn01669_c: Nicotinamide-D-ribonucleotide amidohydrolase | H2O + Nicotinamide ribonucleotide ⇌ NH3 + Nicotinate ribonucleotide | cytosol | 3.5.1.42 | gvg:HMPREF0421_20869 | -
rxn31946_c: Nicotinate Phosphoribosyltransferase | Nicotinate ribonucleotide + PPi ⇌ Niacin + PRPP | cytosol | 2.4.2.11 | gvh:HMPREF9231_0401 or aaxa:NCTC10138_01451 | -
rxn38280_c: Nicotinamidase | H2O + Nicotinamide ⇌ NH3 + Niacin | cytosol | 3.5.1.19, 3.5.1.4 | tep:TepRe1_1603 | -
rxn35310_c: Atp:Nicotinamide-Nucleotide Adenylyltransferase, Nucleus | ATP + Nicotinate ribonucleotide → Deamido-NAD + PPi | cytosol | 2.7.7.1, 2.7.7.18 | mul:MUL_3692 or gvg:HMPREF0421_20862 | -
rxn33083_c: Nad(+) Synthase (Glutamine-Hydrolysing) | H2O + ATP + L-Glutamine + Deamido-NAD → NAD + PPi + AMP + L-Glutamate + 2 H+ | cytosol | 6.3.5.1 | gvh:HMPREF9231_0920 | -
rxn02400_c: Nicotinate D-ribonucleotide phosphohydrolase | H2O + Nicotinate ribonucleotide → Nicotinate D-ribonucleoside + Phosphate | cytosol | 3.1.3.5 | bih:BIP78_1623 | -
rxn35311_c: Atp:Nicotinamide-Nucleotide Adenylyltransferase, Nucleus | ATP + Nicotinamide ribonucleotide ⇌ NAD + PPi | cytosol | 2.7.7.1, 2.7.7.18 | mul:MUL_3692 or gvg:HMPREF0421_20862 | -
rxn30860_c: Nicotinamide ribonucleotide phosphohydrolase | H2O + Nicotinamide ribonucleotide ⇌ Phosphate + N-Ribosylnicotinamide | cytosol | 3.1.3.5 | bih:BIP78_1623 | -
rxn15165_c: N-ribosylnicotinamide ribohydrolase | N-Ribosylnicotinamide + H2O → Nicotinamide + beta-D-Ribofuranose + H+ | cytosol | 3.2.2.-, 3.2.2.1 | gvh:HMPREF9231_1032 or gvg:HMPREF0421_21146 or bbv:HMPREF9228_1466 or gva:HMPREF0424_1044 or bbrn:B2258_1404 | -
rxn38696_c: Rxnbwi-19.X | ATP + NAD ⇌ NADP + ADP + H+ | cytosol | 2.7.1.23 | gvg:HMPREF0421_20594 | -